# Cardiolipin Biosynthesis CL(i-13:0/a-13:0/i-24:0/i-22:0)[rac] (SMP0358085)

Organism: Homo sapiens
Category: Metabolite Pathway / Metabolic

## Summary
Cardiolipin (CL) is an important component of the inner mitochondrial membrane where it constitutes about 20% of the total lipid composition. It is essential for the optimal function of numerous enzymes that are involved in mitochondrial energy metabolism (Wikipedia). Cardiolipin biosynthesis occurs mainly in the mitochondria, but there also exists an alternative synthesis route for CDP-diacylglycerol that takes place in the endoplasmic reticulum. This second route may supplement this pathway. All membrane-localized enzymes are coloured dark green in the image. First, dihydroxyacetone phosphate (or glycerone phosphate) from glycolysis is used by the cytosolic enzyme glycerol-3-phosphate dehydrogenase [NAD(+)] to synthesize sn-glycerol 3-phosphate. Second, the mitochondrial outer membrane enzyme glycerol-3-phosphate acyltransferase esterifies an acyl-group to the sn-1 position of sn-glycerol 3-phosphate to form 1-acyl-sn-glycerol 3-phosphate (lysophosphatidic acid or LPA). Third, the enzyme 1-acyl-sn-glycerol-3-phosphate acyltransferase converts LPA into phosphatidic acid (PA or 1,2-diacyl-sn-glycerol 3-phosphate) by esterifying an acyl-group to the sn-2 position of the glycerol backbone. PA is then transferred to the inner mitochondrial membrane to continue cardiolipin synthesis. Fourth, magnesium-dependent phosphatidate cytidylyltransferase catalyzes the conversion of PA into CDP-diacylglycerol. Fifth, CDP-diacylglycerol--glycerol-3-phosphate 3-phosphatidyltransferase synthesizes phosphatidylglycerophosphate (PGP). Sixth, phosphatidylglycerophosphatase and protein-tyrosine phosphatase dephosphorylates PGP to form phosphatidylglycerol (PG). Last, cardiolipin synthase catalyzes the synthesis of cardiolipin by transferring a phosphatidyl group from a second CDP-diacylglycerol to PG. It requires a divalent metal cation cofactor.

## Proteins
Glycerol-3-phosphate dehydrogenase [NAD(+)], cytoplasmic (GPD1, P21695); 1-Acyl-sn-glycerol-3-phosphate acyltransferase epsilon (AGPAT5, Q9NUQ2); Phosphatidate cytidylyltransferase 2 (CDS2, O95674); CDP-diacylglycerol--glycerol-3-phosphate 3-phosphatidyltransferase, mitochondrial (PGS1, Q32NB8); Phosphatidylglycerophosphatase and protein-tyrosine phosphatase 1 (PTPMT1, Q8WUK0); Cardiolipin synthase (CRLS1, Q9UJA2); Glycerol-3-phosphate acyltransferase

## Genes in the diagram
GPAM

## Metabolites
Anteisotridecanoyl-CoA; CDP-DG(i-13:0/a-13:0); CDP-DG(i-24:0/i-22:0); Coenzyme A; Cytidine monophosphate; Cytidine triphosphate; Dihydroxyacetone phosphate; Glycerol 3-phosphate; Hydrogen Ion; Isotridecanoyl-CoA; LysoPA(i-13:0/0:0); NAD; NADH; PA(i-13:0/a-13:0); PG(16:0/16:0); PGP(i-13:0/a-13:0); Phosphate; Pyrophosphate; Water

## Reactions among these elements
1. Dihydroxyacetone phosphate + NADH => Glycerol 3-phosphate + NAD; catalyst: Glycerol-3-phosphate dehydrogenase [NAD(+)], cytoplasmic (GPD1)
2. Isotridecanoyl-CoA + Glycerol 3-phosphate => Coenzyme A + LysoPA(i-13:0/0:0); catalyst: Glycerol-3-phosphate acyltransferase (GPAM)
3. LysoPA(i-13:0/0:0) + Anteisotridecanoyl-CoA => PA(i-13:0/a-13:0) + Coenzyme A; catalyst: 1-Acyl-sn-glycerol-3-phosphate acyltransferase epsilon (AGPAT5)
4. Cytidine triphosphate + PA(i-13:0/a-13:0) => Pyrophosphate + CDP-DG(i-13:0/a-13:0); catalyst: Phosphatidate cytidylyltransferase 2 (CDS2)
5. CDP-DG(i-13:0/a-13:0) + Glycerol 3-phosphate => PGP(i-13:0/a-13:0) + Cytidine monophosphate; catalyst: CDP-diacylglycerol--glycerol-3-phosphate 3-phosphatidyltransferase, mitochondrial (PGS1)

## References
PMID 16678169, PMID 21173190, PMID 22409430, PMID 18238778, PMID 16460752, PMID 24549054, PMID 7772607, PMID 14702039, PMID 17974005